AGORA2 Cutibacterium acnes HL037PA1: Nucleotide sugar metabolism
Organism: Cutibacterium acnes HL037PA1
3 reactions and 5 genes.

1. CDP-3,6-dideoxy-D-glucose 2-epimerase
   CDP-3,6-dideoxy-D-glucose ⇌ CDP-3,6-dideoxy-D-mannose  (cytosol)
   Genes: HMPREF9620_RS08040

2. Glucose-1-Phosphate Thymidylyltransferase, EC 2.7.7.24
   dTTP + D-Glucose 1-phosphate + H+ → dTDP-glucose(2-) + Diphosphate  (cytosol)
   Genes: HMPREF9620_RS06980 or WP_002515732.1
   MetaNetX MNXR69063

3. ATP:D-ribose-5-phosphate 1-phosphotransferase
   ATP + alpha-D-Ribose 5-phosphate ⇌ ADP + H+ + D-Ribose 1,5-bisphosphate  (cytosol)
   Genes: HMPREF9620_RS01735 or WP_002518996.1

Genes: HMPREF9620_RS08040, HMPREF9620_RS06980, WP_002515732.1, HMPREF9620_RS01735, WP_002518996.1